One subsystem of Lactobacillus_SEED_model (zimmmermann-kogadeeva-group/GEMsembler), a genome-scale metabolic model of Lactiplantibacillus plantarum WCFS1: 15 reactions and 17 genes.
The model file names no subsystems; reactions are grouped by the subsystem or pathway that their identifiers have in BiGG, VMH, KEGG or MetaCyc, so a group may be only a fragment of its pathway.

1. ATP:shikimate 3-phosphotransferase, EC 2.7.1.71
   ATP + Shikimate <=> ADP + H+ + 3-phosphoshikimate  (cytosol_0)
   Genes: lp_2033

2. Prephenate:NAD+ oxidoreductase(decarboxylating), EC 1.3.1.12
   NAD + Prephenate => NADH + CO2 + p-hydroxyphenylpyruvate  (cytosol_0)
   Genes: lp_2034

3. Prephenate:NADP+ oxidoreductase(decarboxylating), EC 1.3.1.13
   NADP + Prephenate => NADPH + CO2 + p-hydroxyphenylpyruvate  (cytosol_0)
   Genes: lp_2034

4. Shikimate NADP plus 3 oxidoreductase, EC 1.1.1.25, 1.1.1.282
   NADP + Shikimate <=> NADPH + H+ + 3-Dehydroshikimate  (cytosol_0)
   Genes: lp_3499 or lp_3494 or lp_1084 or lp_3498

5. 5 O 1 Carboxyvinyl 3 phosphoshikimate phosphate lyase chorismate forming, EC 4.2.3.5
   5-O--1-Carboxyvinyl-3-phosphoshikimate => Phosphate + Chorismate  (cytosol_0)
   Genes: lp_2037

6. Chorismate pyruvate-lyase (amino-accepting), EC 4.1.3.27
   L-Glutamine + Chorismate => Pyruvate + L-Glutamate + H+ + Anthranilate  (cytosol_0)
   Genes: unknown gene and lp_1652

7. N 5 Phospho D ribosylanthranilate pyrophosphate phosphoribosyl transferase, EC 2.4.2.18
   Anthranilate + PRPP => PPi + H+ + N-5-phosphoribosyl-anthranilate  (cytosol_0)
   Genes: lp_1654

8. N-(5-Phospho-beta-D-ribosyl)anthranilate ketol-isomerase, EC 5.3.1.24
   N-5-phosphoribosyl-anthranilate <=> 1-(2-carboxyphenylamino)-1-deoxyribulose 5-phosphate  (cytosol_0)
   Genes: lp_1656

9. 1 2 Carboxyphenylamino 1 deoxy D ribulose 5 phosphate carboxy lyasecyclizing, EC 4.1.1.48
   H+ + 1-(2-carboxyphenylamino)-1-deoxyribulose 5-phosphate => H2O + CO2 + Indoleglycerol phosphate  (cytosol_0)
   Genes: lp_1655

10. 1S 2R 1 C indol 3 ylglycerol 3 phosphate D glyceraldehyde 3 phosphate lyase, EC 4.1.2.8, 4.2.1.20
   Indoleglycerol phosphate <=> Glyceraldehyde3-phosphate + indol  (cytosol_0)
   Genes: lp_1658 and lp_1657

11. L serine hydro lyase adding indole L tryptophan forming, EC 4.2.1.122, 4.2.1.20
   L-Serine + indol => H2O + L-Tryptophan  (cytosol_0)
   Genes: lp_1658 and lp_1657

12. chorismate pyruvate lyase amino accepting anthranilate forming, EC 4.1.3.27
   NH3 + Chorismate => H2O + Pyruvate + H+ + Anthranilate  (cytosol_0)
   Genes: lp_1652 and unknown gene

13. Phosphoenolpyruvate D erythrose 4 phosphate C 1 carboxyvinyltransferase phosphate hydrolysing 2 carboxy 2 oxoethyl forming, EC 2.5.1.54, 4.1.2.15
   H2O + Phosphoenolpyruvate + D-Erythrose4-phosphate => Phosphate + DAHP  (cytosol_0)
   Genes: lp_1085 and unknown genes

14. 2 Dehydro 3 deoxy D arabino heptonate 7 phosphate phosphate lyase cyclyzing, EC 4.2.3.4
   DAHP => Phosphate + 5-Dehydroquinate  (cytosol_0)
   Genes: lp_1086

15. 3-Dehydroquinate hydro-lyase, EC 4.2.1.10
   5-Dehydroquinate => H2O + 3-Dehydroshikimate  (cytosol_0)
   Genes: lp_2798 or lp_3493

Genes: lp_1658, lp_1657, lp_2033, lp_2034, lp_1086, lp_1652, lp_3499, lp_3494, lp_1084, lp_3498, lp_2037, lp_1656, lp_1654, lp_2798, lp_3493, lp_1085, lp_1655

Subsystem: Phenylalanine, tyrosine and tryptophan biosynthesis